Cardiolipin Biosynthesis CL(16:1(9Z)/20:2(11Z,14Z)/20:3(11Z,14Z,17Z)/22:5(7Z,10Z,13Z,16Z,19Z)) (SMP0210704)

Organism: Homo sapiens
Category: Metabolic

Summary:
Cardiolipin (CL) is an important component of the inner mitochondrial membrane where it constitutes about 20% of the total lipid composition. It is essential for the optimal function of numerous enzymes that are involved in mitochondrial energy metabolism (Wikipedia). Cardiolipin biosynthesis occurs mainly in the mitochondria, but there also exists an alternative synthesis route for CDP-diacylglycerol that takes place in the endoplasmic reticulum. This second route may supplement this pathway. All membrane-localized enzymes are coloured dark green in the image. First, dihydroxyacetone phosphate (or glycerone phosphate) from glycolysis is used by the cytosolic enzyme glycerol-3-phosphate dehydrogenase [NAD(+)] to synthesize sn-glycerol 3-phosphate. Second, the mitochondrial outer membrane enzyme glycerol-3-phosphate acyltransferase esterifies an acyl-group to the sn-1 position of sn-glycerol 3-phosphate to form 1-acyl-sn-glycerol 3-phosphate (lysophosphatidic acid or LPA). Third, the enzyme 1-acyl-sn-glycerol-3-phosphate acyltransferase converts LPA into phosphatidic acid (PA or 1,2-diacyl-sn-glycerol 3-phosphate) by esterifying an acyl-group to the sn-2 position of the glycerol backbone. PA is then transferred to the inner mitochondrial membrane to continue cardiolipin synthesis. Fourth, magnesium-dependent phosphatidate cytidylyltransferase catalyzes the conversion of PA into CDP-diacylglycerol. Fifth, CDP-diacylglycerol--glycerol-3-phosphate 3-phosphatidyltransferase synthesizes phosphatidylglycerophosphate (PGP). Sixth, phosphatidylglycerophosphatase and protein-tyrosine phosphatase dephosphorylates PGP to form phosphatidylglycerol (PG). Last, cardiolipin synthase catalyzes the synthesis of cardiolipin by transferring a phosphatidyl group from a second CDP-diacylglycerol to PG. It requires a divalent metal cation cofactor.

References:
PMID 16678169, PMID 21173190, PMID 22409430, PMID 18238778, PMID 16460752, PMID 24549054, PMID 7772607, PMID 14702039, PMID 17974005